One subsystem of Male whole body metabolic reconstruction, Harvey. (Digital-Metabolic-Twin-Centre/gpuGEM), a genome-scale metabolic model of Homo sapiens: 47122 reactions and 439 genes (part 223 of 230).
The model file names no subsystems; reactions are grouped by the subsystem or pathway that their identifiers have in BiGG, VMH, KEGG or MetaCyc, so a group may be only a fragment of its pathway.

reaction | equation | compartment | EC | gene rule | PMID
Muscle_EX_selmeth(e)_[bc] | Muscle_selmeth [extracellular space] ⇌ selmeth [bc] | several | - | - | -
Heart_EX_selmeth(e)_[bc] | Heart_selmeth [extracellular space] ⇌ selmeth [bc] | several | - | - | -
Testis_EX_selmeth(e)_[bc] | Testis_selmeth [extracellular space] ⇌ selmeth [bc] | several | - | - | -
Prostate_EX_selmeth(e)_[bc] | Prostate_selmeth [extracellular space] ⇌ selmeth [bc] | several | - | - | -
Kidney_EX_selmeth(e)_[u] | Kidney_selmeth [extracellular space] → selmeth [compartment u] | several | - | - | -
Liver_EX_34dhpe(e)_[bc] | Liver_34dhpe [extracellular space] ⇌ 34dhpe [bc] | several | - | - | -
Colon_EX_34dhpe(e)_[bc] | 34dhpe [bc] → Colon_34dhpe [extracellular space] | several | - | - | -
Kidney_EX_34dhpe(e)_[bc] | 34dhpe [bc] → Kidney_34dhpe [extracellular space] | several | - | - | -
Kidney_EX_34dhpe(e)_[bcK] | Kidney_34dhpe [extracellular space] → Kidney_34dhpe [bcK] | several | - | - | -
Kidney_EX_34dhpe[bcK]_[bc] | Kidney_34dhpe [bcK] → 34dhpe [bc] | several | - | - | -
Kidney_EX_34dhpe(e)_[u] | Kidney_34dhpe [extracellular space] → 34dhpe [compartment u] | several | - | - | -
Liver_EX_cl[bdL]_[bd] | Liver_cl [bdL] → cl [bd] | several | - | - | -
Liver_EX_4abut[bdL]_[bd] | Liver_4abut [bdL] → 4abut [bd] | several | - | - | - Closed in the default model.
BileDuct_EX_4abut[bd]_[luSI] | 4abut [bd] → 4abut [luSI] | several | - | - | - Closed in the default model.
Gall_EX_h(e)_[bc] | H+ [bc] → Gall_h [extracellular space] | several | - | - | -
Gall_EX_h2o2(e)_[bc] | h2o2 [bc] → Gall_h2o2 [extracellular space] | several | - | - | -
Gall_H2O2t | Gall_h2o2 [extracellular space] ⇌ Gall_h2o2 [cytosol] | several | - | - | -
Gall_H2O2tm | Gall_h2o2 [cytosol] → Gall_h2o2 [mitochondrion] | several | - | - | -
Gall_EX_h2o[bdG]_[bd] | Gall_h2o [bdG] → H2O [bd] | several | - | - | -
Gall_EX_4abut[bdG]_[bd] | Gall_4abut [bdG] → 4abut [bd] | several | - | - | -
Gall_EX_adn[bdG]_[bd] | Gall_adn [bdG] → adn [bd] | several | - | - | -
BileDuct_EX_adn[bd]_[luSI] | adn [bd] → adn [luSI] | several | - | - | - Closed in the default model.
Gall_EX_nh4[bdG]_[bd] | Gall_nh4 [bdG] → Ammonium [bd] | several | - | - | -
Gall_EX_ins[bdG]_[bd] | Gall_ins [bdG] → ins [bd] | several | - | - | -
BileDuct_EX_ins[bd]_[luSI] | ins [bd] → ins [luSI] | several | - | - | - Closed in the default model.
Gall_EX_glc_D[bdG]_[bd] | Gall_glc_D [bdG] → glc_D [bd] | several | - | - | -
Gall_EX_amp[bdG]_[bd] | Gall_amp [bdG] → AMP C10H12N5O7P [bd] | several | - | - | -
Gall_EX_5cysgly34dhphe[bdG]_[bd] | Gall_5cysgly34dhphe [bdG] → 5cysgly34dhphe [bd] | several | - | - | -
BileDuct_EX_5cysgly34dhphe[bd]_[luSI] | 5cysgly34dhphe [bd] → 5cysgly34dhphe [luSI] | several | - | - | - Closed in the default model.
Gall_EX_kynate[bdG]_[bd] | Gall_kynate [bdG] → kynate [bd] | several | - | - | -
BileDuct_EX_kynate[bd]_[luSI] | kynate [bd] → kynate [luSI] | several | - | - | - Closed in the default model.
Gall_EX_h2o[bpG]_[bp] | Gall_h2o [bpG] → H2O [bp] | several | - | - | -
Gall_EX_ach[bpG]_[bp] | Gall_ach [bpG] → ach [bp] | several | - | - | -
Liver_ach[bpL]_[bp] | ach [bp] → Liver_ach [bpL] | several | - | - | -
Liver_EX_ach[bpL]_[bp] | ach [bp] → Liver_ach [bpL] | several | - | - | -
Gall_EX_ac[bpG]_[bp] | Gall_ac [bpG] → ac [bp] | several | - | - | -
Liver_ac[bpL]_[bp] | ac [bp] → Liver_ac [bpL] | several | - | - | -
Liver_EX_ac[bpL]_[bp] | ac [bp] → Liver_ac [bpL] | several | - | - | -
Gall_EX_gly[bpG]_[bp] | Gall_gly [bpG] → gly [bp] | several | - | - | -
Gall_EX_ascb_L[bpG]_[bp] | Gall_ascb_L [bpG] → ascb_L [bp] | several | - | - | -
Gall_EX_pi[bpG]_[bp] | Gall_pi [bpG] → Phosphate [bp] | several | - | - | -
Gall_EX_gal[bpG]_[bp] | Gall_gal [bpG] → gal [bp] | several | - | - | -
Gall_EX_Rtotal[bpG]_[bp] | Gall_Rtotal [bpG] → Rtotal [bp] | several | - | - | -
Gall_EX_crm_hs[bpG]_[bp] | Gall_crm_hs [bpG] → crm_hs [bp] | several | - | - | -
Gall_EX_o2[bpG]_[bp] | Gall_o2 [bpG] → O2 [bp] | several | - | - | -
Gall_EX_5cysgly34dhphe[bpG]_[bp] | Gall_5cysgly34dhphe [bpG] → 5cysgly34dhphe [bp] | several | - | - | -
Liver_5cysgly34dhphe[bpL]_[bp] | 5cysgly34dhphe [bp] → Liver_5cysgly34dhphe [bpL] | several | - | - | -
Liver_EX_5cysgly34dhphe[bpL]_[bp] | 5cysgly34dhphe [bp] → Liver_5cysgly34dhphe [bpL] | several | - | - | -
Gall_EX_dag_hs[bpG]_[bp] | Gall_dag_hs [bpG] → dag_hs [bp] | several | - | - | -
Gall_EX_dhap[bpG]_[bp] | Gall_dhap [bpG] → dhap [bp] | several | - | - | -
Liver_EX_dhap[bpL]_[bp] | dhap [bp] → Liver_dhap [bpL] | several | - | - | -
Gall_EX_Rtotal2[bpG]_[bp] | Gall_Rtotal2 [bpG] → Rtotal2 [bp] | several | - | - | -
Gall_EX_fe2[bpG]_[bp] | Gall_fe2 [bpG] → fe2 [bp] | several | - | - | -
Liver_EX_fe2[bpL]_[bp] | fe2 [bp] → Liver_fe2 [bpL] | several | - | - | -
Liver_FE2t[bpL] | Liver_fe2 [bpL] → Liver_fe2 [cytosol] | several | - | - | -
Gall_EX_fe3[bpG]_[bp] | Gall_fe3 [bpG] → fe3 [bp] | several | - | - | -
Pancreas_EX_h(e)_[bc] | H+ [bc] → Pancreas_h [extracellular space] | several | - | - | -
Pancreas_EX_h2o2(e)_[bc] | h2o2 [bc] → Pancreas_h2o2 [extracellular space] | several | - | - | -
Pancreas_EX_glc_D[bpP]_[bp] | Pancreas_glc_D [bpP] → glc_D [bp] | several | - | - | -
Pancreas_EX_ascb_L[bpP]_[bp] | Pancreas_ascb_L [bpP] → ascb_L [bp] | several | - | - | -
Pancreas_EX_crm_hs[bpP]_[bp] | Pancreas_crm_hs [bpP] → crm_hs [bp] | several | - | - | -
Pancreas_EX_o2[bpP]_[bp] | Pancreas_o2 [bpP] → O2 [bp] | several | - | - | -
Pancreas_EX_fe2[bpP]_[bp] | Pancreas_fe2 [bpP] → fe2 [bp] | several | - | - | -
Pancreas_EX_fe3[bpP]_[bp] | Pancreas_fe3 [bpP] → fe3 [bp] | several | - | - | -
Kidney_EX_amp(e)_[bc] | AMP C10H12N5O7P [bc] → Kidney_amp [extracellular space] | several | - | - | -
Spleen_EX_na1(e)_[bc] | Sodium [bc] → Spleen_na1 [extracellular space] | several | - | - | -
Spleen_EX_amp(e)_[bc] | AMP C10H12N5O7P [bc] → Spleen_amp [extracellular space] | several | - | - | -
Brain_EX_amp(e)_[csf] | Brain_amp [extracellular space] ⇌ AMP C10H12N5O7P [csf] | several | - | - | -
Brain_EX_din(e)_[csf] | Brain_din [extracellular space] ⇌ din [csf] | several | - | - | -
BBB_DIN[CSF]exp | din [csf] → din [bc] | several | - | - | -
Brain_EX_dag_hs(e)_[csf] | Brain_dag_hs [extracellular space] ⇌ dag_hs [csf] | several | - | - | -
BBB_DAG_HS[CSF]exp | dag_hs [csf] → dag_hs [bc] | several | - | - | -
Scord_EX_dag_hs(e)_[csf] | Scord_dag_hs [extracellular space] ⇌ dag_hs [csf] | several | - | - | -
Brain_EX_dhdascb(e)_[csf] | Brain_dhdascb [extracellular space] ⇌ dhdascb [csf] | several | - | - | -
Scord_EX_dhdascb(e)_[csf] | Scord_dhdascb [extracellular space] ⇌ dhdascb [csf] | several | - | - | -
BBB_DHDASCB[CSF]exp | dhdascb [csf] → dhdascb [bc] | several | - | - | -
Brain_EX_ak2lgchol_hs(e)_[csf] | Brain_ak2lgchol_hs [extracellular space] ⇌ ak2lgchol_hs [csf] | several | - | - | -
BBB_AK2LGCHOL_HS[CSF]exp | ak2lgchol_hs [csf] → ak2lgchol_hs [bc] | several | - | - | -
Brain_EX_gsn(e)_[csf] | Brain_gsn [extracellular space] ⇌ gsn [csf] | several | - | - | -
BBB_GSN[CSF]exp | gsn [csf] → gsn [bc] | several | - | - | -
Brain_EX_ser_D(e)_[csf] | Brain_ser_D [extracellular space] ⇌ ser_D [csf] | several | - | - | -
BBB_SER_D[CSF]exp | ser_D [csf] → ser_D [bc] | several | - | - | -
Brain_EX_thyox_L(e)_[csf] | Brain_thyox_L [extracellular space] ⇌ thyox_L [csf] | several | - | - | -
BBB_THYOX_L[CSF]exp | thyox_L [csf] → thyox_L [bc] | several | - | - | -
Brain_EX_triodthy(e)_[csf] | Brain_triodthy [extracellular space] ⇌ triodthy [csf] | several | - | - | -
Scord_EX_triodthy(e)_[csf] | Scord_triodthy [extracellular space] ⇌ triodthy [csf] | several | - | - | -
BBB_TRIODTHY[CSF]exp | triodthy [csf] → triodthy [bc] | several | - | - | -
Brain_EX_xolest2_hs(e)_[csf] | Brain_xolest2_hs [extracellular space] ⇌ xolest2_hs [csf] | several | - | - | -
BBB_XOLEST2_HS[CSF]exp | xolest2_hs [csf] → xolest2_hs [bc] | several | - | - | -
Scord_EX_xolest2_hs(e)_[csf] | Scord_xolest2_hs [extracellular space] ⇌ xolest2_hs [csf] | several | - | - | -
Brain_EX_fe3(e)_[csf] | Brain_fe3 [extracellular space] ⇌ fe3 [csf] | several | - | - | -
Scord_EX_fe3(e)_[csf] | Scord_fe3 [extracellular space] ⇌ fe3 [csf] | several | - | - | -
BBB_FE3[CSF]exp | fe3 [csf] → fe3 [bc] | several | - | - | -
Brain_EX_HC02192(e)_[csf] | Brain_HC02192 [extracellular space] ⇌ HC02192 [csf] | several | - | - | -
BBB_HC02192[CSF]exp | HC02192 [csf] → HC02192 [bc] | several | - | - | -
Brain_EX_HC02193(e)_[csf] | Brain_HC02193 [extracellular space] ⇌ HC02193 [csf] | several | - | - | -
BBB_HC02193[CSF]exp | HC02193 [csf] → HC02193 [bc] | several | - | - | -
Brain_EX_HC02197(e)_[csf] | Brain_HC02197 [extracellular space] ⇌ HC02197 [csf] | several | - | - | -
BBB_HC02197[CSF]exp | HC02197 [csf] → HC02197 [bc] | several | - | - | -
Brain_EX_HC02198(e)_[csf] | Brain_HC02198 [extracellular space] ⇌ HC02198 [csf] | several | - | - | -
BBB_HC02198[CSF]exp | HC02198 [csf] → HC02198 [bc] | several | - | - | -
Brain_EX_HC02187(e)_[csf] | Brain_HC02187 [extracellular space] ⇌ HC02187 [csf] | several | - | - | -
BBB_HC02187[CSF]exp | HC02187 [csf] → HC02187 [bc] | several | - | - | -
Brain_EX_selmeth(e)_[csf] | Brain_selmeth [extracellular space] ⇌ selmeth [csf] | several | - | - | -
Scord_EX_selmeth(e)_[csf] | Scord_selmeth [extracellular space] ⇌ selmeth [csf] | several | - | - | -
BBB_SELMETH[CSF]exp | selmeth [csf] → selmeth [bc] | several | - | - | -
Brain_EX_gm1b_hs(e)_[csf] | Brain_gm1b_hs [extracellular space] ⇌ gm1b_hs [csf] | several | - | - | -
BBB_GM1B_HS[CSF]exp | gm1b_hs [csf] → gm1b_hs [bc] | several | - | - | -
Brain_EX_gd1b_hs(e)_[csf] | Brain_gd1b_hs [extracellular space] ⇌ gd1b_hs [csf] | several | - | - | -
BBB_GD1B_HS[CSF]exp | gd1b_hs [csf] → gd1b_hs [bc] | several | - | - | -
Kidney_EX_gd1b_hs(e)_[bc] | gd1b_hs [bc] → Kidney_gd1b_hs [extracellular space] | several | - | - | -
Kidney_EX_gd1b_hs(e)_[u] | Kidney_gd1b_hs [extracellular space] → gd1b_hs [compartment u] | several | - | - | -
Kidney_EX_gd1b_hs(e)_[bcK] | Kidney_gd1b_hs [extracellular space] → Kidney_gd1b_hs [bcK] | several | - | - | -
Kidney_EX_gd1b_hs[bcK]_[bc] | Kidney_gd1b_hs [bcK] → gd1b_hs [bc] | several | - | - | -
Colon_EX_gd1b_hs(e)_[bc] | gd1b_hs [bc] → Colon_gd1b_hs [extracellular space] | several | - | - | -
RBC_EX_gd1b_hs(e)_[bc] | RBC_gd1b_hs [extracellular space] ⇌ gd1b_hs [bc] | several | - | - | -
Liver_EX_gd1b_hs(e)_[bc] | Liver_gd1b_hs [extracellular space] ⇌ gd1b_hs [bc] | several | - | - | -
Brain_EX_gt1b_hs(e)_[csf] | Brain_gt1b_hs [extracellular space] ⇌ gt1b_hs [csf] | several | - | - | -
BBB_GT1B_HS[CSF]exp | gt1b_hs [csf] → gt1b_hs [bc] | several | - | - | -
Kidney_EX_gt1b_hs(e)_[bc] | gt1b_hs [bc] → Kidney_gt1b_hs [extracellular space] | several | - | - | -
Kidney_EX_gt1b_hs(e)_[u] | Kidney_gt1b_hs [extracellular space] → gt1b_hs [compartment u] | several | - | - | -
Kidney_EX_gt1b_hs(e)_[bcK] | Kidney_gt1b_hs [extracellular space] → Kidney_gt1b_hs [bcK] | several | - | - | -
Kidney_EX_gt1b_hs[bcK]_[bc] | Kidney_gt1b_hs [bcK] → gt1b_hs [bc] | several | - | - | -
Colon_EX_gt1b_hs(e)_[bc] | gt1b_hs [bc] → Colon_gt1b_hs [extracellular space] | several | - | - | -
RBC_EX_gt1b_hs(e)_[bc] | RBC_gt1b_hs [extracellular space] ⇌ gt1b_hs [bc] | several | - | - | -
Liver_EX_gt1b_hs(e)_[bc] | Liver_gt1b_hs [extracellular space] ⇌ gt1b_hs [bc] | several | - | - | -
Lung_EX_amp(e)_[bc] | Lung_amp [extracellular space] ⇌ AMP C10H12N5O7P [bc] | several | - | - | -
Lung_EX_h2o2(e)_[bc] | Lung_h2o2 [extracellular space] ⇌ h2o2 [bc] | several | - | - | -
Muscle_EX_amp(e)_[bc] | Muscle_amp [extracellular space] ⇌ AMP C10H12N5O7P [bc] | several | - | - | -
Muscle_EX_ppi(e)_[bc] | Muscle_ppi [extracellular space] ⇌ Diphosphate [bc] | several | - | - | -
Skin_EX_amp(e)_[bc] | Skin_amp [extracellular space] ⇌ AMP C10H12N5O7P [bc] | several | - | - | -
Skin_EX_h2o2(e)_[bc] | Skin_h2o2 [extracellular space] ⇌ h2o2 [bc] | several | - | - | -
Adipocytes_EX_nh4(e)_[bc] | Adipocytes_nh4 [extracellular space] ⇌ Ammonium [bc] | several | - | - | -
Adipocytes_EX_amp(e)_[bc] | Adipocytes_amp [extracellular space] ⇌ AMP C10H12N5O7P [bc] | several | - | - | -
Adipocytes_EX_h2o2(e)_[bc] | Adipocytes_h2o2 [extracellular space] ⇌ h2o2 [bc] | several | - | - | -
Retina_EX_amp(e)_[bc] | Retina_amp [extracellular space] ⇌ AMP C10H12N5O7P [bc] | several | - | - | -
Heart_EX_amp(e)_[bc] | Heart_amp [extracellular space] ⇌ AMP C10H12N5O7P [bc] | several | - | - | -
Heart_EX_h2o2(e)_[bc] | Heart_h2o2 [extracellular space] ⇌ h2o2 [bc] | several | - | - | -
Scord_EX_nh4(e)_[csf] | Scord_nh4 [extracellular space] ⇌ Ammonium [csf] | several | - | - | -
Scord_EX_amp(e)_[csf] | Scord_amp [extracellular space] ⇌ AMP C10H12N5O7P [csf] | several | - | - | -
Scord_EX_h2o2(e)_[csf] | Scord_h2o2 [extracellular space] ⇌ h2o2 [csf] | several | - | - | -
Scord_EX_o2(e)_[csf] | Scord_o2 [extracellular space] ⇌ O2 [csf] | several | - | - | -
Scord_EX_dtdp(e)_[csf] | Scord_dtdp [extracellular space] ⇌ DTDP C10H13N2O11P2 [csf] | several | - | - | -
BBB_DTDP[CSF]exp | DTDP C10H13N2O11P2 [csf] → DTDP C10H13N2O11P2 [bc] | several | - | - | -
Scord_EX_co2(e)_[csf] | Scord_co2 [extracellular space] ⇌ CO2 [csf] | several | - | - | -
Agland_EX_amp(e)_[bc] | Agland_amp [extracellular space] ⇌ AMP C10H12N5O7P [bc] | several | - | - | -
Urinarybladder_EX_amp(e)_[bc] | Urinarybladder_amp [extracellular space] ⇌ AMP C10H12N5O7P [bc] | several | - | - | -
Urinarybladder_EX_h2o2(e)_[bc] | Urinarybladder_h2o2 [extracellular space] ⇌ h2o2 [bc] | several | - | - | -
Thyroidgland_EX_amp(e)_[bc] | Thyroidgland_amp [extracellular space] ⇌ AMP C10H12N5O7P [bc] | several | - | - | -
Pthyroidgland_EX_amp(e)_[bc] | Pthyroidgland_amp [extracellular space] ⇌ AMP C10H12N5O7P [bc] | several | - | - | -
Stomach_EX_amp(e)_[bc] | Stomach_amp [extracellular space] ⇌ AMP C10H12N5O7P [bc] | several | - | - | -
Testis_EX_nh4(e)_[bc] | Testis_nh4 [extracellular space] ⇌ Ammonium [bc] | several | - | - | -
Testis_EX_amp(e)_[bc] | Testis_amp [extracellular space] ⇌ AMP C10H12N5O7P [bc] | several | - | - | -
Testis_EX_CE1935(e)_[bc] | Testis_CE1935 [extracellular space] ⇌ CE1935 [bc] | several | - | - | -
Kidney_EX_CE1935(e)_[bc] | CE1935 [bc] → Kidney_CE1935 [extracellular space] | several | - | - | -
Kidney_EX_CE1935(e)_[u] | Kidney_CE1935 [extracellular space] → CE1935 [compartment u] | several | - | - | -
Kidney_EX_CE1935(e)_[bcK] | Kidney_CE1935 [extracellular space] → Kidney_CE1935 [bcK] | several | - | - | -
Kidney_EX_CE1935[bcK]_[bc] | Kidney_CE1935 [bcK] → CE1935 [bc] | several | - | - | -
Prostate_EX_amp(e)_[bc] | Prostate_amp [extracellular space] ⇌ AMP C10H12N5O7P [bc] | several | - | - | -
Monocyte_EX_h2o2(e)_[bc] | Monocyte_h2o2 [extracellular space] ⇌ h2o2 [bc] | several | - | - | -
Platelet_EX_h2o2(e)_[bc] | Platelet_h2o2 [extracellular space] ⇌ h2o2 [bc] | several | - | - | -
Colon_EX_o2[luC]_[luLI] | Colon_o2 [luC] → O2 [luLI] | several | - | - | -
Colon_EX_gm3_hs[luC]_[luLI] | Colon_gm3_hs [luC] ⇌ gm3_hs [luLI] | several | - | - | -
Colon_EX_mag_hs[luC]_[luLI] | Colon_mag_hs [luC] ⇌ mag_hs [luLI] | several | - | - | -
Colon_EX_tchola[bpC]_[bp] | Colon_tchola [bpC] → tchola [bp] | several | - | - | -
Colon_EX_ca2[bpC]_[bp] | Colon_ca2 [bpC] → ca2 [bp] | several | - | - | -
Colon_EX_hista[bpC]_[bp] | Colon_hista [bpC] → hista [bp] | several | - | - | -
Liver_hista[bpL]_[bp] | hista [bp] → Liver_hista [bpL] | several | - | - | -
Liver_HISTAtu[bpL] | Liver_hista [bpL] ⇌ Liver_hista [cytosol] | several | - | SLC22A3 or SLC22A2 or SLC22A2 or SLC22A5 | -
Liver_HISTAtu | Liver_hista [extracellular space] ⇌ Liver_hista [cytosol] | several | - | SLC22A3 or SLC22A2 or SLC22A2 or SLC22A5 | -
Liver_EX_hista[bpL]_[bp] | hista [bp] → Liver_hista [bpL] | several | - | - | -
Liver_EX_HC00004(e)_[bc] | Liver_HC00004 [extracellular space] ⇌ HC00004 [bc] | several | - | - | -
Muscle_EX_HC00004(e)_[bc] | Muscle_HC00004 [extracellular space] ⇌ HC00004 [bc] | several | - | - | -
Adipocytes_EX_HC00004(e)_[bc] | Adipocytes_HC00004 [extracellular space] ⇌ HC00004 [bc] | several | - | - | -
Liver_EX_HC00005(e)_[bc] | Liver_HC00005 [extracellular space] ⇌ HC00005 [bc] | several | - | - | -
Muscle_EX_HC00005(e)_[bc] | Muscle_HC00005 [extracellular space] ⇌ HC00005 [bc] | several | - | - | -
Adipocytes_EX_HC00005(e)_[bc] | Adipocytes_HC00005 [extracellular space] ⇌ HC00005 [bc] | several | - | - | -
Liver_EX_HC00006(e)_[bc] | Liver_HC00006 [extracellular space] ⇌ HC00006 [bc] | several | - | - | -
Muscle_EX_HC00006(e)_[bc] | Muscle_HC00006 [extracellular space] ⇌ HC00006 [bc] | several | - | - | -
Adipocytes_EX_HC00006(e)_[bc] | Adipocytes_HC00006 [extracellular space] ⇌ HC00006 [bc] | several | - | - | -
Liver_EX_HC00007(e)_[bc] | Liver_HC00007 [extracellular space] ⇌ HC00007 [bc] | several | - | - | -
Muscle_EX_HC00007(e)_[bc] | Muscle_HC00007 [extracellular space] ⇌ HC00007 [bc] | several | - | - | -
Adipocytes_EX_HC00007(e)_[bc] | Adipocytes_HC00007 [extracellular space] ⇌ HC00007 [bc] | several | - | - | -
Liver_EX_HC00008(e)_[bc] | Liver_HC00008 [extracellular space] ⇌ HC00008 [bc] | several | - | - | -
Muscle_EX_HC00008(e)_[bc] | Muscle_HC00008 [extracellular space] ⇌ HC00008 [bc] | several | - | - | -
Adipocytes_EX_HC00008(e)_[bc] | Adipocytes_HC00008 [extracellular space] ⇌ HC00008 [bc] | several | - | - | -
Liver_EX_HC00009(e)_[bc] | Liver_HC00009 [extracellular space] ⇌ HC00009 [bc] | several | - | - | -
Muscle_EX_HC00009(e)_[bc] | Muscle_HC00009 [extracellular space] ⇌ HC00009 [bc] | several | - | - | -
Adipocytes_EX_HC00009(e)_[bc] | Adipocytes_HC00009 [extracellular space] ⇌ HC00009 [bc] | several | - | - | -
Liver_EX_ldl_hs(e)_[bc] | Liver_ldl_hs [extracellular space] ⇌ ldl_hs [bc] | several | - | - | -
Muscle_EX_ldl_hs(e)_[bc] | Muscle_ldl_hs [extracellular space] ⇌ ldl_hs [bc] | several | - | - | -
Adipocytes_EX_ldl_hs(e)_[bc] | Adipocytes_ldl_hs [extracellular space] ⇌ ldl_hs [bc] | several | - | - | -
Liver_EX_hdl_hs(e)_[bc] | Liver_hdl_hs [extracellular space] ⇌ hdl_hs [bc] | several | - | - | -
Muscle_EX_hdl_hs(e)_[bc] | Muscle_hdl_hs [extracellular space] ⇌ hdl_hs [bc] | several | - | - | -
Adipocytes_EX_hdl_hs(e)_[bc] | Adipocytes_hdl_hs [extracellular space] ⇌ hdl_hs [bc] | several | - | - | -
Liver_EX_i[bdL]_[bd] | Liver_i [bdL] → i [bd] | several | - | - | - Closed in the default model.
BileDuct_EX_i[bd]_[luSI] | i [bd] → i [luSI] | several | - | - | - Closed in the default model.
Liver_EX_cspg_d[bpL]_[bp] | cspg_d [bp] → Liver_cspg_d [bpL] | several | - | - | -
Liver_EX_HC02217[bpL]_[bp] | HC02217 [bp] → Liver_HC02217 [bpL] | several | - | - | -
Gall_EX_cit[bdG]_[bd] | Gall_cit [bdG] → cit [bd] | several | - | - | -
BileDuct_EX_cit[bd]_[luSI] | cit [bd] → cit [luSI] | several | - | - | - Closed in the default model.
Gall_EX_dag_hs[bdG]_[bd] | Gall_dag_hs [bdG] → dag_hs [bd] | several | - | - | -
BileDuct_EX_dag_hs[bd]_[luSI] | dag_hs [bd] → dag_hs [luSI] | several | - | - | -
Gall_EX_mag_hs[bdG]_[bd] | Gall_mag_hs [bdG] → mag_hs [bd] | several | - | - | -
BileDuct_EX_mag_hs[bd]_[luSI] | mag_hs [bd] → mag_hs [luSI] | several | - | - | -
Gall_EX_sphmyln_hs[bdG]_[bd] | Gall_sphmyln_hs [bdG] → sphmyln_hs [bd] | several | - | - | -
BileDuct_EX_sphmyln_hs[bd]_[luSI] | sphmyln_hs [bd] → sphmyln_hs [luSI] | several | - | - | - Closed in the default model.
SI_EX_sphmyln_hs[luSI]_[luLI] | sphmyln_hs [luSI] → sphmyln_hs [luLI] | several | - | - | -
LI_EX_sphmyln_hs[luLI]_[fe] | sphmyln_hs [luLI] → sphmyln_hs [fe] | several | - | - | -
Gall_EX_urea[bdG]_[bd] | Gall_urea [bdG] → Urea CH4N2O [bd] | several | - | - | -
BileDuct_EX_urea[bd]_[luSI] | Urea CH4N2O [bd] → Urea CH4N2O [luSI] | several | - | - | - Closed in the default model.
Gall_EX_cit[bpG]_[bp] | Gall_cit [bpG] → cit [bp] | several | - | - | -
Liver_EX_cit[bpL]_[bp] | cit [bp] → Liver_cit [bpL] | several | - | - | -
Gall_EX_fol[bpG]_[bp] | Gall_fol [bpG] → fol [bp] | several | - | - | -
Pancreas_EX_pi(e)_[bc] | Phosphate [bc] → Pancreas_pi [extracellular space] | several | - | - | -
Pancreas_EX_4abut[bpP]_[bp] | Pancreas_4abut [bpP] → 4abut [bp] | several | - | - | -
Liver_4abut[bpL]_[bp] | 4abut [bp] → Liver_4abut [bpL] | several | - | - | -
Liver_EX_4abut[bpL]_[bp] | 4abut [bp] → Liver_4abut [bpL] | several | - | - | -
Pancreas_EX_nh4[bpP]_[bp] | Pancreas_nh4 [bpP] → Ammonium [bp] | several | - | - | -
Pancreas_EX_fol[bpP]_[bp] | Pancreas_fol [bpP] → fol [bp] | several | - | - | -
Brain_EX_udp(e)_[csf] | Brain_udp [extracellular space] ⇌ UDP C9H11N2O12P2 [csf] | several | - | - | -
BBB_UDP[CSF]exp | UDP C9H11N2O12P2 [csf] → UDP C9H11N2O12P2 [bc] | several | - | - | -
Brain_EX_ump(e)_[csf] | Brain_ump [extracellular space] ⇌ UMP C9H11N2O9P [csf] | several | - | - | -
BBB_UMP[CSF]exp | UMP C9H11N2O9P [csf] → UMP C9H11N2O9P [bc] | several | - | - | -
Muscle_EX_idl_hs(e)_[bc] | Muscle_idl_hs [extracellular space] ⇌ idl_hs [bc] | several | - | - | -
Adipocytes_EX_idl_hs(e)_[bc] | Adipocytes_idl_hs [extracellular space] ⇌ idl_hs [bc] | several | - | - | -
Scord_EX_ppi(e)_[csf] | Scord_ppi [extracellular space] ⇌ Diphosphate [csf] | several | - | - | -
Scord_EX_5cysgly34dhphe(e)_[csf] | Scord_5cysgly34dhphe [extracellular space] ⇌ 5cysgly34dhphe [csf] | several | - | - | -
BBB_5CYSGLY34DHPHE[CSF]exp | 5cysgly34dhphe [csf] → 5cysgly34dhphe [bc] | several | - | - | -
Agland_EX_dpcoa(e)_[bc] | Agland_dpcoa [extracellular space] ⇌ dpcoa [bc] | several | - | - | -
Kidney_EX_dpcoa(e)_[bc] | dpcoa [bc] → Kidney_dpcoa [extracellular space] | several | - | - | -
Kidney_EX_dpcoa(e)_[bcK] | Kidney_dpcoa [extracellular space] → Kidney_dpcoa [bcK] | several | - | - | -
Kidney_EX_dpcoa[bcK]_[bc] | Kidney_dpcoa [bcK] → dpcoa [bc] | several | - | - | -
Kidney_EX_dpcoa(e)_[u] | Kidney_dpcoa [extracellular space] → dpcoa [compartment u] | several | - | - | -
Agland_EX_pan4p(e)_[bc] | Agland_pan4p [extracellular space] ⇌ pan4p [bc] | several | - | - | -
Kidney_EX_pan4p(e)_[bc] | pan4p [bc] → Kidney_pan4p [extracellular space] | several | - | - | -
Kidney_EX_pan4p(e)_[bcK] | Kidney_pan4p [extracellular space] → Kidney_pan4p [bcK] | several | - | - | -
Kidney_EX_pan4p[bcK]_[bc] | Kidney_pan4p [bcK] → pan4p [bc] | several | - | - | -
Kidney_EX_pan4p(e)_[u] | Kidney_pan4p [extracellular space] → pan4p [compartment u] | several | - | - | -
Kidney_EX_ser_D[bcK]_[bc] | Kidney_ser_D [bcK] → ser_D [bc] | several | - | - | -
Kidney_EX_pro_D[bcK]_[bc] | Kidney_pro_D [bcK] → pro_D [bc] | several | - | - | -
Liver_EX_ca3s[bpL]_[bp] | ca3s [bp] → Liver_ca3s [bpL] | several | - | - | -
Liver_EX_HC02220[bpL]_[bp] | HC02220 [bp] → Liver_HC02220 [bpL] | several | - | - | -
Liver_EX_dca3s[bpL]_[bp] | dca3s [bp] → Liver_dca3s [bpL] | several | - | - | -
Liver_EX_lca3s[bpL]_[bp] | lca3s [bp] → Liver_lca3s [bpL] | several | - | - | -
Liver_EX_udca3s[bpL]_[bp] | udca3s [bp] → Liver_udca3s [bpL] | several | - | - | -
Liver_EX_tca3s[bpL]_[bp] | tca3s [bp] → Liver_tca3s [bpL] | several | - | - | -
Liver_EX_tcdca3s[bpL]_[bp] | tcdca3s [bp] → Liver_tcdca3s [bpL] | several | - | - | -
Liver_EX_tdca3s[bpL]_[bp] | tdca3s [bp] → Liver_tdca3s [bpL] | several | - | - | -
Liver_EX_tudca3s[bpL]_[bp] | tudca3s [bp] → Liver_tudca3s [bpL] | several | - | - | -
Liver_EX_gca3s[bpL]_[bp] | gca3s [bp] → Liver_gca3s [bpL] | several | - | - | -
Liver_EX_gcdca3s[bpL]_[bp] | gcdca3s [bp] → Liver_gcdca3s [bpL] | several | - | - | -
Liver_EX_gdca3s[bpL]_[bp] | gdca3s [bp] → Liver_gdca3s [bpL] | several | - | - | -
Liver_EX_gudca3s[bpL]_[bp] | gudca3s [bp] → Liver_gudca3s [bpL] | several | - | - | -
Liver_EX_xol24oh3s[bpL]_[bp] | xol24oh3s [bp] → Liver_xol24oh3s [bpL] | several | - | - | -
Liver_EX_xol24oh[bpL]_[bp] | xol24oh [bp] → Liver_xol24oh [bpL] | several | - | - | -
Liver_EX_CE2345[bpL]_[bp] | CE2345 [bp] → Liver_CE2345 [bpL] | several | - | - | -
Liver_CE2345upt[bpL] | Liver_CE2345 [bpL] → Liver_CE2345 [cytosol] | several | - | - | -
Liver_CE2345te | Liver_CE2345 [cytosol] → Liver_CE2345 [extracellular space] | several | - | - | -
sIEC_EX_dgchol[bpI]_[bp] | sIEC_dgchol [bpI] → dgchol [bp] | several | - | - | -
Gall_EX_xol24oh3s[bdG]_[bd] | Gall_xol24oh3s [bdG] → xol24oh3s [bd] | several | - | - | -
BileDuct_EX_xol24oh3s[bd]_[luSI] | xol24oh3s [bd] → xol24oh3s [luSI] | several | - | - | - Closed in the default model.
SI_EX_xol24oh3s[luSI]_[luLI] | xol24oh3s [luSI] → xol24oh3s [luLI] | several | - | - | -
LI_EX_xol24oh3s[luLI]_[fe] | xol24oh3s [luLI] → xol24oh3s [fe] | several | - | - | -
Gall_EX_CE2345[bdG]_[bd] | Gall_CE2345 [bdG] → CE2345 [bd] | several | - | - | -
BileDuct_EX_CE2345[bd]_[luSI] | CE2345 [bd] → CE2345 [luSI] | several | - | - | - Closed in the default model.
SI_EX_CE2345[luSI]_[luLI] | CE2345 [luSI] → CE2345 [luLI] | several | - | - | -
LI_EX_CE2345[luLI]_[fe] | CE2345 [luLI] → CE2345 [fe] | several | - | - | -
GI_EX_12dgr180[lu]_[d] | 12dgr180 [d] → 12dgr180 [lu] | several | - | - | -
SI_EX_12dgr180[lu]_[luSI] | 12dgr180 [lu] → 12dgr180 [luSI] | several | - | - | -
SI_EX_12dgr180[luSI]_[luLI] | 12dgr180 [luSI] → 12dgr180 [luLI] | several | - | - | -
LI_EX_12dgr180[luLI]_[fe] | 12dgr180 [luLI] → 12dgr180 [fe] | several | - | - | -
GI_EX_26dap_M[lu]_[d] | 26dap_M [d] → 26dap_M [lu] | several | - | - | -
SI_EX_26dap_M[lu]_[luSI] | 26dap_M [lu] → 26dap_M [luSI] | several | - | - | -
SI_EX_26dap_M[luSI]_[luLI] | 26dap_M [luSI] → 26dap_M [luLI] | several | - | - | -
LI_EX_26dap_M[luLI]_[fe] | 26dap_M [luLI] → 26dap_M [fe] | several | - | - | -
GI_EX_2dmmq8[lu]_[d] | 2dmmq8 [d] → 2dmmq8 [lu] | several | - | - | -
SI_EX_2dmmq8[lu]_[luSI] | 2dmmq8 [lu] → 2dmmq8 [luSI] | several | - | - | -
SI_EX_2dmmq8[luSI]_[luLI] | 2dmmq8 [luSI] → 2dmmq8 [luLI] | several | - | - | -
LI_EX_2dmmq8[luLI]_[fe] | 2dmmq8 [luLI] → 2dmmq8 [fe] | several | - | - | -
GI_EX_4abz[lu]_[d] | 4abz [d] → 4abz [lu] | several | - | - | -
SI_EX_4abz[lu]_[luSI] | 4abz [lu] → 4abz [luSI] | several | - | - | -
SI_EX_4abz[luSI]_[luLI] | 4abz [luSI] → 4abz [luLI] | several | - | - | -
LI_EX_4abz[luLI]_[fe] | 4abz [luLI] → 4abz [fe] | several | - | - | -
GI_EX_adocbl[lu]_[d] | adocbl [d] → adocbl [lu] | several | - | - | -
SI_EX_adocbl[lu]_[luSI] | adocbl [lu] → adocbl [luSI] | several | - | - | -
SI_EX_adocbl[luSI]_[luLI] | adocbl [luSI] → adocbl [luLI] | several | - | - | -
LI_EX_adocbl[luLI]_[fe] | adocbl [luLI] → adocbl [fe] | several | - | - | -
GI_EX_adpcbl[lu]_[d] | adpcbl [d] → adpcbl [lu] | several | - | - | -
SI_EX_adpcbl[lu]_[luSI] | adpcbl [lu] → adpcbl [luSI] | several | - | - | -
SI_EX_adpcbl[luSI]_[luLI] | adpcbl [luSI] → adpcbl [luLI] | several | - | - | -
LI_EX_adpcbl[luLI]_[fe] | adpcbl [luLI] → adpcbl [fe] | several | - | - | -
GI_EX_amp[lu]_[d] | AMP C10H12N5O7P [d] → AMP C10H12N5O7P [lu] | several | - | - | -
SI_EX_amp[lu]_[luSI] | AMP C10H12N5O7P [lu] → AMP C10H12N5O7P [luSI] | several | - | - | -
GI_EX_arab_D[lu]_[d] | arab_D [d] → arab_D [lu] | several | - | - | -
SI_EX_arab_D[lu]_[luSI] | arab_D [lu] → arab_D [luSI] | several | - | - | -
SI_EX_arab_D[luSI]_[luLI] | arab_D [luSI] → arab_D [luLI] | several | - | - | -
LI_EX_arab_D[luLI]_[fe] | arab_D [luLI] → arab_D [fe] | several | - | - | -
GI_EX_ca2[lu]_[d] | ca2 [d] → ca2 [lu] | several | - | - | -
SI_EX_ca2[lu]_[luSI] | ca2 [lu] → ca2 [luSI] | several | - | - | -
GI_EX_cbl1[lu]_[d] | cbl1 [d] → cbl1 [lu] | several | - | - | -
SI_EX_cbl1[lu]_[luSI] | cbl1 [lu] → cbl1 [luSI] | several | - | - | -
SI_EX_cbl1[luSI]_[luLI] | cbl1 [luSI] → cbl1 [luLI] | several | - | - | -
LI_EX_cbl1[luLI]_[fe] | cbl1 [luLI] → cbl1 [fe] | several | - | - | -
GI_EX_chor[lu]_[d] | chor [d] → chor [lu] | several | - | - | -
SI_EX_chor[lu]_[luSI] | chor [lu] → chor [luSI] | several | - | - | -
SI_EX_chor[luSI]_[luLI] | chor [luSI] → chor [luLI] | several | - | - | -
LI_EX_chor[luLI]_[fe] | chor [luLI] → chor [fe] | several | - | - | -
GI_EX_cl[lu]_[d] | cl [d] → cl [lu] | several | - | - | -
SI_EX_cl[lu]_[luSI] | cl [lu] → cl [luSI] | several | - | - | -
GI_EX_cobalt2[lu]_[d] | Co2+ [d] → Co2+ [lu] | several | - | - | -
SI_EX_cobalt2[lu]_[luSI] | Co2+ [lu] → Co2+ [luSI] | several | - | - | -
SI_EX_cobalt2[luSI]_[luLI] | Co2+ [luSI] → Co2+ [luLI] | several | - | - | -
LI_EX_cobalt2[luLI]_[fe] | Co2+ [luLI] → Co2+ [fe] | several | - | - | -
GI_EX_cu2[lu]_[d] | cu2 [d] → cu2 [lu] | several | - | - | -
SI_EX_cu2[lu]_[luSI] | cu2 [lu] → cu2 [luSI] | several | - | - | -
SI_EX_cu2[luSI]_[luLI] | cu2 [luSI] → cu2 [luLI] | several | - | - | -
LI_EX_cu2[luLI]_[fe] | cu2 [luLI] → cu2 [fe] | several | - | - | -
GI_EX_h2s[lu]_[d] | h2s [d] → h2s [lu] | several | - | - | -
SI_EX_h2s[lu]_[luSI] | h2s [lu] → h2s [luSI] | several | - | - | -
SI_EX_h2s[luSI]_[luLI] | h2s [luSI] → h2s [luLI] | several | - | - | -
LI_EX_h2s[luLI]_[fe] | h2s [luLI] → h2s [fe] | several | - | - | -
GI_EX_mg2[lu]_[d] | mg2 [d] → mg2 [lu] | several | - | - | -
SI_EX_mg2[lu]_[luSI] | mg2 [lu] → mg2 [luSI] | several | - | - | -
SI_EX_mg2[luSI]_[luLI] | mg2 [luSI] → mg2 [luLI] | several | - | - | -
LI_EX_mg2[luLI]_[fe] | mg2 [luLI] → mg2 [fe] | several | - | - | -
GI_EX_mn2[lu]_[d] | mn2 [d] → mn2 [lu] | several | - | - | -
SI_EX_mn2[lu]_[luSI] | mn2 [lu] → mn2 [luSI] | several | - | - | -
SI_EX_mn2[luSI]_[luLI] | mn2 [luSI] → mn2 [luLI] | several | - | - | -
LI_EX_mn2[luLI]_[fe] | mn2 [luLI] → mn2 [fe] | several | - | - | -
GI_EX_nmn[lu]_[d] | NMN C11H14N2O8P [d] → NMN C11H14N2O8P [lu] | several | - | - | -
SI_EX_nmn[lu]_[luSI] | NMN C11H14N2O8P [lu] → NMN C11H14N2O8P [luSI] | several | - | - | -
SI_EX_nmn[luSI]_[luLI] | NMN C11H14N2O8P [luSI] → NMN C11H14N2O8P [luLI] | several | - | - | -
LI_EX_nmn[luLI]_[fe] | NMN C11H14N2O8P [luLI] → NMN C11H14N2O8P [fe] | several | - | - | -
GI_EX_q8[lu]_[d] | q8 [d] → q8 [lu] | several | - | - | -
SI_EX_q8[lu]_[luSI] | q8 [lu] → q8 [luSI] | several | - | - | -
SI_EX_q8[luSI]_[luLI] | q8 [luSI] → q8 [luLI] | several | - | - | -
LI_EX_q8[luLI]_[fe] | q8 [luLI] → q8 [fe] | several | - | - | -
GI_EX_sheme[lu]_[d] | sheme [d] → sheme [lu] | several | - | - | -
SI_EX_sheme[lu]_[luSI] | sheme [lu] → sheme [luSI] | several | - | - | -
SI_EX_sheme[luSI]_[luLI] | sheme [luSI] → sheme [luLI] | several | - | - | -
LI_EX_sheme[luLI]_[fe] | sheme [luLI] → sheme [fe] | several | - | - | -
GI_EX_zn2[lu]_[d] | zn2 [d] → zn2 [lu] | several | - | - | -
SI_EX_zn2[lu]_[luSI] | zn2 [lu] → zn2 [luSI] | several | - | - | -
SI_EX_zn2[luSI]_[luLI] | zn2 [luSI] → zn2 [luLI] | several | - | - | -
LI_EX_zn2[luLI]_[fe] | zn2 [luLI] → zn2 [fe] | several | - | - | -
BileDuct_EX_na1[bd]_[luSI] | Sodium [bd] → Sodium [luSI] | several | - | - | - Closed in the default model.
BileDuct_EX_h2o[bd]_[luSI] | H2O [bd] → H2O [luSI] | several | - | - | - Closed in the default model.
BileDuct_EX_amp[bd]_[luSI] | AMP C10H12N5O7P [bd] → AMP C10H12N5O7P [luSI] | several | - | - | - Closed in the default model.
Liver_cspg_d[bpL]_[bp] | cspg_d [bp] → Liver_cspg_d [bpL] | several | - | - | -
Liver_HC02217[bpL]_[bp] | HC02217 [bp] → Liver_HC02217 [bpL] | several | - | - | -
Liver_ca3s[bpL]_[bp] | ca3s [bp] → Liver_ca3s [bpL] | several | - | - | -
Liver_HC02220[bpL]_[bp] | HC02220 [bp] → Liver_HC02220 [bpL] | several | - | SULT2A1 | -
Liver_dca3s[bpL]_[bp] | dca3s [bp] → Liver_dca3s [bpL] | several | - | - | -
Liver_lca3s[bpL]_[bp] | lca3s [bp] → Liver_lca3s [bpL] | several | - | - | -
Liver_udca3s[bpL]_[bp] | udca3s [bp] → Liver_udca3s [bpL] | several | - | - | -
Liver_tca3s[bpL]_[bp] | tca3s [bp] → Liver_tca3s [bpL] | several | - | - | -
Liver_tcdca3s[bpL]_[bp] | tcdca3s [bp] → Liver_tcdca3s [bpL] | several | - | - | -
Liver_tdca3s[bpL]_[bp] | tdca3s [bp] → Liver_tdca3s [bpL] | several | - | - | -
Liver_tudca3s[bpL]_[bp] | tudca3s [bp] → Liver_tudca3s [bpL] | several | - | - | -
Liver_gca3s[bpL]_[bp] | gca3s [bp] → Liver_gca3s [bpL] | several | - | - | -
Liver_gcdca3s[bpL]_[bp] | gcdca3s [bp] → Liver_gcdca3s [bpL] | several | - | - | -
Liver_gdca3s[bpL]_[bp] | gdca3s [bp] → Liver_gdca3s [bpL] | several | - | - | -
Liver_gudca3s[bpL]_[bp] | gudca3s [bp] → Liver_gudca3s [bpL] | several | - | - | -
Liver_xol24oh3s[bpL]_[bp] | xol24oh3s [bp] → Liver_xol24oh3s [bpL] | several | - | - | -
Liver_xol24oh[bpL]_[bp] | xol24oh [bp] → Liver_xol24oh [bpL] | several | - | - | -
Liver_CE2345[bpL]_[bp] | CE2345 [bp] → Liver_CE2345 [bpL] | several | - | - | -
Liver_amp[bpL]_[bp] | AMP C10H12N5O7P [bp] → Liver_amp [bpL] | several | - | - | -
Liver_peole_hs[bpL]_[bp] | peole_hs [bp] → Liver_peole_hs [bpL] | several | - | - | -
Liver_PEOLE_HSt1e[bpL] | Liver_peole_hs [bpL] → Liver_peole_hs [cytosol] | several | - | - | -
Liver_prostge2[bpL]_[bp] | prostge2 [bp] → Liver_prostge2 [bpL] | several | - | - | -
Liver_Rtotal3[bpL]_[bp] | Rtotal3 [bp] → Liver_Rtotal3 [bpL] | several | - | - | -
Liver_RTOTAL3t[bpL] | Liver_Rtotal3 [bpL] ⇌ Liver_Rtotal3 [cytosol] | several | - | - | -
Liver_h2o2[bpL]_[bp] | h2o2 [bp] → Liver_h2o2 [bpL] | several | - | - | -
Liver_HC02201[bpL]_[bp] | HC02201 [bp] → Liver_HC02201 [bpL] | several | - | - | -
Liver_oh1[bpL]_[bp] | Hydroxide ion HO [bp] → Liver_oh1 [bpL] | several | - | - | -
Liver_cspg_b[bpL]_[bp] | cspg_b [bp] → Liver_cspg_b [bpL] | several | - | - | -
Liver_CSPG_Btly[bpL] | Liver_cspg_b [bpL] → Liver_cspg_b [compartment l] | several | - | - | -
Liver_CE2537[bpL]_[bp] | CE2537 [bp] → Liver_CE2537 [bpL] | several | - | - | -
Liver_pe14_hs[bpL]_[bp] | pe14_hs [bp] → Liver_pe14_hs [bpL] | several | - | - | -
Liver_PE14_HSt1e[bpL] | Liver_pe14_hs [bpL] → Liver_pe14_hs [cytosol] | several | - | - | -
Liver_HC02199[bpL]_[bp] | HC02199 [bp] → Liver_HC02199 [bpL] | several | - | - | -
Liver_n2m2nmasn[bpL]_[bp] | n2m2nmasn [bp] → Liver_n2m2nmasn [bpL] | several | - | - | -
Liver_N2M2NMASNtly[bpL] | Liver_n2m2nmasn [bpL] → Liver_n2m2nmasn [compartment l] | several | - | - | -
Lung_EX_h2o(a)_[aL] | Lung_h2o [aL] ⇌ H2O [a] | several | - | - | -
Skin_EX_h2o(sw)_[swS] | Skin_h2o [swS] ⇌ H2O [sw] | several | - | - | -
BBB_H2O2[CSF]exp | h2o2 [csf] → h2o2 [bc] | several | - | - | -
BBB_CO2[CSF]exp | CO2 [csf] → RBC_co2 [bc] | several | - | - | -
BBB_H[CSF]exp | H+ [csf] → H+ [bc] | several | - | - | -
BBB_H2O[CSF]exp | H2O [csf] → H2O [bc] | several | - | - | -
BBB_PI[CSF]exp | Phosphate [csf] → Phosphate [bc] | several | - | - | -
BBB_AMP[CSF]exp | AMP C10H12N5O7P [csf] → AMP C10H12N5O7P [bc] | several | - | - | -
Colon_EX_4abut[bpC]_[bp] | Colon_4abut [bpC] → 4abut [bp] | several | - | - | -
Colon_EX_srtn[bpC]_[bp] | Colon_srtn [bpC] → srtn [bp] | several | - | - | -
Liver_EX_srtn[bpL]_[bp] | srtn [bp] → Liver_srtn [bpL] | several | - | - | -
Colon_EX_ach[bpC]_[bp] | Colon_ach [bpC] → ach [bp] | several | - | - | -
Colon_EX_kynate[bpC]_[bp] | Colon_kynate [bpC] → kynate [bp] | several | - | - | -
Liver_EX_kynate[bpL]_[bp] | kynate [bp] → Liver_kynate [bpL] | several | - | - | -
Liver_KYNATEtr2[bpL] | Liver_kynate [bpL] ⇌ Liver_kynate [cytosol] | several | - | - | -
Liver_KYNATEtr2 | Liver_kynate [extracellular space] ⇌ Liver_kynate [cytosol] | several | - | - | -
Colon_EX_nrpphr[bpC]_[bp] | Colon_nrpphr [bpC] → nrpphr [bp] | several | - | - | -
Colon_EX_tym[bpC]_[bp] | Colon_tym [bpC] → tym [bp] | several | - | - | -
Liver_EX_tym[bpL]_[bp] | tym [bp] → Liver_tym [bpL] | several | - | - | -
Liver_TYMte[bpL] | Liver_tym [bpL] ⇌ Liver_tym [cytosol] | several | - | SLC29A4 | -
Colon_EX_Lkynr[bpC]_[bp] | Colon_Lkynr [bpC] → Lkynr [bp] | several | - | - | -
Colon_TYMte[bpC] | Colon_tym [bpC] ⇌ Colon_tym [cytosol] | several | - | SLC29A4 | -
Brain_TYMte | Brain_tym [cytosol] → Brain_tym [extracellular space] | several | - | SLC29A4 | -
sIEC_EX_fol(e)_[bc] | sIEC_fol [extracellular space] → fol [bc] | several | - | - | -
Liver_PCSsec | Liver_pcs [cytosol] → Liver_pcs [extracellular space] | several | - | - | -
Liver_EX_pcs(e)_[bc] | Liver_pcs [extracellular space] ⇌ pcs [bc] | several | - | - | -
Kidney_EX_pcs(e)_[bc] | pcs [bc] → Kidney_pcs [extracellular space] | several | - | - | -
Kidney_EX_pcs(e)_[bcK] | Kidney_pcs [extracellular space] → Kidney_pcs [bcK] | several | - | - | -
Kidney_EX_pcs[bcK]_[bc] | Kidney_pcs [bcK] → pcs [bc] | several | - | - | -
Kidney_EX_pcs(e)_[u] | Kidney_pcs [extracellular space] → pcs [compartment u] | several | - | - | -
Skin_PCRESOLup | Skin_pcresol [extracellular space] → Skin_pcresol [cytosol] | several | - | - | -
Skin_pcresol_DIFF(c)_[swS] | Skin_pcresol [cytosol] → Skin_pcresol [swS] | several | - | - | -
Skin_EX_pcresol(swS)_[sw] | Skin_pcresol [swS] ⇌ P-Cresol [sw] | several | - | - | -
Skin_pcs_DIFF(c)_[swS] | Skin_pcs [cytosol] → Skin_pcs [swS] | several | - | - | -
Skin_EX_pcs(swS)_[sw] | Skin_pcs [swS] ⇌ pcs [sw] | several | - | - | -
Skin_fum_DIFF(c)_[swS] | Skin_fum [cytosol] → Skin_fum [swS] | several | - | - | -
Skin_EX_fum(swS)_[sw] | Skin_fum [swS] ⇌ fum [sw] | several | - | - | -
Skin_for_DIFF(c)_[swS] | Skin_for [cytosol] → Skin_for [swS] | several | - | - | -
Skin_EX_for(swS)_[sw] | Skin_for [swS] ⇌ for [sw] | several | - | - | -
Skin_acald_DIFF(c)_[swS] | Skin_acald [cytosol] → Skin_acald [swS] | several | - | - | -
Skin_EX_acald(swS)_[sw] | Skin_acald [swS] ⇌ acald [sw] | several | - | - | -
Skin_urcan_DIFF(c)_[swS] | Skin_urcan [cytosol] → Skin_urcan [swS] | several | - | - | -
Skin_EX_urcan(swS)_[sw] | Skin_urcan [swS] ⇌ urcan [sw] | several | - | - | -
Skin_sucr_DIFF(c)_[swS] | Skin_sucr [cytosol] → Skin_sucr [swS] | several | - | - | -
Skin_EX_sucr(swS)_[sw] | Skin_sucr [swS] ⇌ sucr [sw] | several | - | - | -
Skin_citr_L_DIFF(c)_[swS] | Skin_citr_L [cytosol] → Skin_citr_L [swS] | several | - | - | -
Skin_EX_citr_L(swS)_[sw] | Skin_citr_L [swS] ⇌ citr_L [sw] | several | - | - | -
Skin_12ppd_R_DIFF(c)_[swS] | Skin_12ppd_R [cytosol] → Skin_12ppd_R [swS] | several | - | - | -
Skin_EX_12ppd_R(swS)_[sw] | Skin_12ppd_R [swS] ⇌ 12ppd_R [sw] | several | - | - | -
Skin_12ppd_S_DIFF(c)_[swS] | Skin_12ppd_S [cytosol] → Skin_12ppd_S [swS] | several | - | - | -
Skin_EX_12ppd_S(swS)_[sw] | Skin_12ppd_S [swS] ⇌ 12ppd_S [sw] | several | - | - | -
Skin_lac_D_DIFF(c)_[swS] | Skin_lac_D [cytosol] → Skin_lac_D [swS] | several | - | - | -
Skin_EX_lac_D(swS)_[sw] | Skin_lac_D [swS] ⇌ lac_D [sw] | several | - | - | -

Subsystem: Transport